One subsystem of EMBL GEMs Serratia rubidaea 1122, a genome-scale metabolic model of Serratia rubidaea 1122: 15 reactions and 22 genes.
The model file names no subsystems; reactions are grouped by the subsystem or pathway that their identifiers have in BiGG, VMH, KEGG or MetaCyc, so a group may be only a fragment of its pathway.

1. Fumarate reductase, EC 1.3.99.1
   2-Demethylmenaquinol 8 + Fumarate -> 2-Demethylmenaquinone 8 + Succinate  (cytosol)
   Genes: frdD [WP_015344278_1] and I6G83_RS08640 [WP_054306508_1] and WP_061321605.1 and WP_061321607.1

2. Succinyl-CoA synthetase (ADP-forming), EC 6.2.1.5
   ATP + CoA + Succinate <-> ADP + Phosphate + Succinyl-CoA  (cytosol)
   Genes: sucD [WP_015671359_1] and sucC [WP_054305987_1]

3. Fumarase, EC 4.2.1.2
   Fumarate + H2O <-> L-Malate  (cytosol)
   Genes: fumA [WP_015673783_1] or WP_061323680.1

4. Malate dehydrogenase, EC 1.1.1.37
   L-Malate + NAD+ <-> H+ + NADH + Oxaloacetate  (cytosol)
   Genes: mdh [WP_054306959_1]

5. Citrate synthase, EC 2.3.3.3
   Acetyl-CoA + H2O + Oxaloacetate -> Citrate + CoA + H+  (cytosol)
   Genes: WP_015671351.1

6. Aconitase, EC 4.2.1.3
   Citrate <-> Isocitrate  (cytosol)
   Genes: acnB [WP_054307925_1] or WP_061323637.1

7. Aconitase (half-reaction B, Isocitrate hydro-lyase), EC 4.2.1.3
   Cis-Aconitate + H2O <-> Isocitrate  (cytosol)
   Genes: acnB [WP_054307925_1] or WP_061323637.1

8. Isocitrate dehydrogenase (NADP), EC 1.1.1.42
   Isocitrate + NADP+ <-> 2-Oxoglutarate + CO2 + NADPH  (cytosol)
   Genes: icd [WP_015671998_1]

9. 2-Oxogluterate dehydrogenase, EC 2.3.1.61
   2-Oxoglutarate + CoA + NAD+ -> CO2 + NADH + Succinyl-CoA  (cytosol)
   Genes: odhB [WP_015671357_1] and WP_061324730.1 and WP_099050022.1

10. Aconitase (half-reaction A, Citrate hydro-lyase), EC 4.2.1.3
   Citrate <-> Cis-Aconitate + H2O  (cytosol)
   Genes: acnB [WP_054307925_1] or WP_061323637.1

11. Citrate lyase, EC 4.1.3.6
   Citrate -> Acetate + Oxaloacetate  (cytosol)
   Genes: (citD [WP_015672996_1] and citE [WP_054307285_1] and WP_061322774.1) or (WP_015672993.1 and citD [WP_015672996_1] and citE [WP_054307285_1] and WP_061322774.1)

12. Malate dehydrogenase (ubiquinone 8 as acceptor)
   L-Malate + Ubiquinone-8 -> Oxaloacetate + Ubiquinol-8  (cytosol)
   Genes: WP_061324560.1

13. Malate dehydrogenase (menaquinone 8 as acceptor)
   L-Malate + Menaquinone 8 -> Menaquinol 8 + Oxaloacetate  (cytosol)
   Genes: WP_061324560.1

14. Fumarate reductase
   Fumarate + Menaquinol 8 -> Menaquinone 8 + Succinate  (cytosol)
   Genes: frdD [WP_015344278_1] and I6G83_RS08640 [WP_054306508_1] and WP_061321605.1 and WP_061321607.1

15. Succinate dehydrogenase, EC 1.3.5.1
   FADH2 + Fumarate -> FAD + Succinate  (cytosol)
   Genes: WP_061324324.1

Genes: acnB, WP_061323637.1, odhB, WP_061324730.1, WP_099050022.1, citD, citE, WP_061322774.1, WP_015672993.1, WP_015671351.1, frdD, I6G83_RS08640, WP_061321605.1, WP_061321607.1, fumA, WP_061323680.1, icd, mdh, WP_061324560.1, WP_061324324.1, sucD, sucC

Subsystem: Citric Acid Cycle